Pathway: Pyrimidine metabolism - Rickettsia prowazekii BuV67-CWPP
KEGG pathway rpo00240
Organism: Rickettsia prowazekii BuV67-CWPP (Prokaryotes > Bacteria > Alphaproteobacteria > Rickettsia)
Genes are placed on KEGG's reference pathway by orthology. The organism may not use every step.
Class: Metabolism > Nucleotide metabolism

## Pyrimidine deoxyribonucleotide biosynthesis, UDP => dTTP (module M00938, complete in this genome)
Step 1: UDP => dUDP. dUDP + Thioredoxin disulfide + H2O <=> Thioredoxin + UDP (R02018, EC 1.17.4.1). Catalysed by ribonucleoside-diphosphate reductase alpha chain: MA1_02470; ribonucleoside-diphosphate reductase beta chain: nrdF (MA1_02465).
Step 2: dUDP <=> dUTP. ATP + dUDP <=> ADP + dUTP (R02331, EC 2.7.4.6). Catalysed by nucleoside-diphosphate kinase: ndk (MA1_00260).
Step 3: dUTP => dUMP. dUTP + H2O <=> dUMP + Diphosphate (R02100, EC 3.6.1.23). Catalysed by dUTP diphosphatase: dut (MA1_01935).
Step 4: dUMP => dTMP. 5,10-Methylenetetrahydrofolate + dUMP + NADPH + H+ <=> Tetrahydrofolate + dTMP + NADP+ (R06613, EC 2.1.1.148). Catalysed by thymidylate synthase (FAD): thyX (MA1_01460).
Step 5: dTMP => dTDP. ATP + dTMP <=> ADP + dTDP (R02094, EC 2.7.4.9). Catalysed by dTMP kinase: tmk (MA1_03280).
Step 6: dTDP <=> dTTP. ATP + dTDP <=> ADP + dTTP (R02093, EC 2.7.4.6). Catalysed by nucleoside-diphosphate kinase: ndk.

## Pyrimidine ribonucleotide biosynthesis, UMP => UDP/UTP,CDP/CTP (module M00052, complete in this genome)
Step 1: UMP <=> UDP. ATP + UMP <=> ADP + UDP (R00158, EC 2.7.4.22). Catalysed by uridylate kinase: pyrH (MA1_00750).
Step 2: UDP <=> UTP. ATP + UDP <=> ADP + UTP (R00156, EC 2.7.4.6). Catalysed by nucleoside-diphosphate kinase: ndk.
Step 3: UTP => CTP. ATP + UTP + Ammonia <=> ADP + Orthophosphate + CTP (R00571, EC 6.3.4.2). Catalysed by CTP synthase: pyrG (MA1_01840). Alternatively: ATP + UTP + L-Glutamine + H2O <=> ADP + Orthophosphate + CTP + L-Glutamate (R00573, EC 6.3.4.2). Catalysed by CTP synthase: pyrG.
Step 4: CTP <=> CDP. ATP + CDP <=> ADP + CTP (R00570, EC 2.7.4.6). Catalysed by nucleoside-diphosphate kinase: ndk.

## Deoxyribonucleotide biosynthesis, ADP/GDP/CDP/UDP => dATP/dGTP/dCTP/dUTP (module M00053, complete in this genome)
Step 1: ADP => dADP. dADP + Thioredoxin disulfide + H2O <=> Thioredoxin + ADP (R02017, EC 1.17.4.1). Catalysed by ribonucleoside-diphosphate reductase alpha chain: MA1_02470; ribonucleoside-diphosphate reductase beta chain: nrdF.
Step 2: dADP => dATP. ATP + dADP <=> ADP + dATP (R01137, EC 2.7.4.6). Catalysed by nucleoside-diphosphate kinase: ndk.
Step 3: New starting compound: GDP => dGDP. dGDP + Thioredoxin disulfide + H2O <=> GDP + Thioredoxin (R02019, EC 1.17.4.1). Catalysed by ribonucleoside-diphosphate reductase alpha chain: MA1_02470; ribonucleoside-diphosphate reductase beta chain: nrdF.
Step 4: dGDP => dGTP. ATP + dGDP <=> ADP + dGTP (R01857, EC 2.7.4.6). Catalysed by nucleoside-diphosphate kinase: ndk.
Step 5: New starting compound: CDP => dCDP. dCDP + Thioredoxin disulfide + H2O <=> Thioredoxin + CDP (R02024, EC 1.17.4.1). Catalysed by ribonucleoside-diphosphate reductase alpha chain: MA1_02470; ribonucleoside-diphosphate reductase beta chain: nrdF.
Step 6: dCDP <=> dCTP. ATP + dCDP <=> ADP + dCTP (R02326, EC 2.7.4.6). Catalysed by nucleoside-diphosphate kinase: ndk.
Step 7: New starting compound: UDP => dUDP. Reaction R02018 (MA1_02470, nrdF), as in step 1 of module M00938.
Step 8: dUDP <=> dUTP. Reaction R02331 (ndk), as in step 2 of module M00938.

## Further reactions
* dUMP => dUDP. ATP + dUMP <=> ADP + dUDP (R02098, EC 2.7.4.9). Catalysed by dTMP kinase: tmk.
* dTTP => dTMP. dTTP + H2O <=> dTMP + Diphosphate (R11323, EC 3.6.1.-). Catalysed by nucleoside triphosphate pyrophosphatase: MA1_03940.
* UTP => UMP. UTP + H2O <=> UMP + Diphosphate (R00662, EC 3.6.1.-). Catalysed by nucleoside triphosphate pyrophosphatase: MA1_03940.
* CTP => CMP. CTP + H2O <=> CMP + Diphosphate (R00515, EC 3.6.1.-). Catalysed by nucleoside triphosphate pyrophosphatase: MA1_03940.
* CMP <=> CDP. ATP + CMP <=> ADP + CDP (R00512, EC 2.7.4.25). Catalysed by CMP/dCMP kinase: cmk (MA1_02505).
* dCMP <=> dCDP. ATP + dCMP <=> ADP + dCDP (R01665, EC 2.7.4.25). Catalysed by CMP/dCMP kinase: cmk.
* 2'-Deoxy-5-hydroxymethylcytidine-5'-diphosphate => 2'-Deoxy-5-hydroxymethylcytidine-5'-triphosphate. 2'-Deoxy-5-hydroxymethylcytidine-5'-diphosphate + ATP <=> 2'-Deoxy-5-hydroxymethylcytidine-5'-triphosphate + ADP (R00139, EC 2.7.4.6). Catalysed by nucleoside-diphosphate kinase: ndk.
* dCTP => dUTP. dCTP + H2O <=> dUTP + Ammonia (R02325, EC 3.5.4.13). Catalysed by dCTP deaminase: dcd (MA1_00330).

## Modules complete in this genome
* Pyrimidine ribonucleotide biosynthesis, UMP => UDP/UTP,CDP/CTP (M00052)
* Deoxyribonucleotide biosynthesis, ADP/GDP/CDP/UDP => dATP/dGTP/dCTP/dUTP (M00053)
* Pyrimidine deoxyribonucleotide biosynthesis, UDP => dTTP (M00938)
